Reactions with no subsystem in Rhodotorula toruloides NP11 (part 1 of 9)
Subsystem of Genome-scale metabolic model of Rhodotorula toruloides (SysBioChalmers/MESBcourse), a genome-scale metabolic model of Rhodotorula toruloides NP11. It holds 1643 reactions and 320 genes.

reaction | equation | compartment | EC | gene rule | PMID
1,6-beta-glucan synthase | UDP-D-glucose [cytoplasm] -> (1->6)-beta-D-glucan [cell envelope] + H+ [cytoplasm] + UDP [cytoplasm] | several | - | RHTO_00515 or RHTO_07323 | -
carbohydrate pseudoreaction | 0.71609 (1->3)-beta-D-glucan [cell envelope] + 0.23919 (1->6)-beta-D-glucan [cell envelope] + 0.28569 glycogen [cytoplasm] + 0.68015 mannan [cytoplasm] + 0.11505 trehalose [cytoplasm] -> carbohydrate [cytoplasm] | several | - | - | -
biomass pseudoreaction | 132.5 ATP + 132.5 H2O + lipid + 0.00099 riboflavin + 0.02 sulphate + 1e-06 heme a + protein + carbohydrate + RNA + DNA -> 132.5 ADP + biomass + 132.5 H+ + 132.5 phosphate | cytoplasm | - | - | -
3-hexaprenyl-4,5-dihydroxybenzoate hydroxylase | 3-hexaprenyl-4-hydroxybenzoic acid + 0.5 oxygen -> 3-hexaprenyl-4,5-dihydroxybenzoic acid | cytoplasm | - | RHTO_03202 or RHTO_04491 | -
3-hexaprenyl-4,5-dihydroxybenzoate transport | 3-hexaprenyl-4,5-dihydroxybenzoic acid [cytoplasm] <-> 3-hexaprenyl-4,5-dihydroxybenzoic acid [mitochondrion] | several | - | - | -
4-aminobenzoate synthase | 4-amino-4-deoxychorismate -> 4-aminobenzoate + H+ + pyruvate | cytoplasm | 4.1.3.38 | RHTO_04877 | -
4-aminobenzoate transport | 4-aminobenzoate [cytoplasm] <-> 4-aminobenzoate [extracellular] | several | - | - | -
4-aminobenzoate transport | 4-aminobenzoate [cytoplasm] <-> 4-aminobenzoate [mitochondrion] | several | - | - | -
D-lactate/pyruvate antiport | (R)-lactate [cytoplasm] + pyruvate [mitochondrion] <-> (R)-lactate [mitochondrion] + pyruvate [cytoplasm] | several | - | - | -
pyruvate transport | H+ [extracellular] + pyruvate [extracellular] <-> H+ [cytoplasm] + pyruvate [cytoplasm] | several | - | RHTO_06945 | -
pyruvate transport | H+ [cytoplasm] + pyruvate [cytoplasm] -> H+ [mitochondrion] + pyruvate [mitochondrion] | several | - | RHTO_02579 and RHTO_00085 | -
4-hydroxy-4-methyl-2-oxoglutarate pyruvate-lyase (pyruvate-forming) | 4-hydroxy-4-methyl-2-oxoglutarate <-> 2 pyruvate | cytoplasm | 4.1.3.17, 4.1.1.3 | RHTO_03212 | -
L-Alanine:2-oxoglutarate aminotransferase | 2-oxoglutarate + L-alanine <-> L-glutamate + pyruvate | cytoplasm | 2.6.1.2 | RHTO_04103 | -
2-keto-4-methylthiobutyrate transamination | 4-methylthio-2-oxobutanoate + L-glutamate -> 2-oxoglutarate + L-methionine | cytoplasm | - | RHTO_05760 or RHTO_08045 | -
taurine dioxygenase | 2-oxoglutarate + oxygen + taurine -> aminoacetaldehyde + carbon dioxide + H+ + succinate + sulphite | cytoplasm | 1.14.11.- | RHTO_01986 or RHTO_03416 or RHTO_06905 | -
soluble fumarate reductase | FADH2 + fumarate <-> FAD + succinate | cytoplasm | 1.3.1.6 | RHTO_01560 or RHTO_05714 | -
fumarate reductase (FMN) | FMNH2 + fumarate <-> FMN + succinate | cytoplasm | 1.3.1.6 | RHTO_01560 or RHTO_05714 | -
succinate transport | phosphate [mitochondrion] + succinate [cytoplasm] -> phosphate [cytoplasm] + succinate [mitochondrion] | several | - | RHTO_03015 or RHTO_06493 | -
fumarate reductase | FADH2 + fumarate <-> FAD + succinate | mitochondrion | 1.3.1.6 | RHTO_01560 or RHTO_05714 | -
succinate-fumarate transport | fumarate [mitochondrion] + succinate [cytoplasm] -> fumarate [cytoplasm] + succinate [mitochondrion] | several | - | RHTO_05007 | -
formate transport | fumarate [extracellular] <-> fumarate [cytoplasm] | several | - | - | -
succinate transport | succinate [extracellular] <-> succinate [cytoplasm] | several | - | - | -
O-Succinyl-L-homoserine succinate-lyase (deaminating; 2-oxobutanoate-forming) | H2O + O-succinyl-L-homoserine <-> 2-oxobutanoate + ammonium + H+ + succinate | cytoplasm | 2.5.1.48 | RHTO_00815 | -
2-oxobutanoate transporter | 2-oxobutanoate [cytoplasm] <-> 2-oxobutanoate [mitochondrion] | several | - | - | -
sulfite transport | sulphite [cytoplasm] -> sulphite [extracellular] | several | - | RHTO_07681 | -
2-oxoadipate and 2-oxoglutarate transport | 2-oxoadipic acid [mitochondrion] + 2-oxoglutarate [cytoplasm] <-> 2-oxoadipic acid [cytoplasm] + 2-oxoglutarate [mitochondrion] | several | - | RHTO_03731 | -
AKG transporter, mitochonrial | 2-oxoglutarate [cytoplasm] + citrate [mitochondrion] <-> 2-oxoglutarate [mitochondrion] + citrate [cytoplasm] | several | - | RHTO_05609 or RHTO_08140 | -
oxoglutarate/malate exchange | (S)-malate [cytoplasm] + 2-oxoglutarate [mitochondrion] -> (S)-malate [mitochondrion] + 2-oxoglutarate [cytoplasm] | several | - | RHTO_03731 | -
citrate transport | (S)-malate [mitochondrion] + citrate [cytoplasm] <-> (S)-malate [cytoplasm] + citrate [mitochondrion] | several | - | RHTO_03384 | -
malate transport | (S)-malate [cytoplasm] + phosphate [mitochondrion] -> (S)-malate [mitochondrion] + phosphate [cytoplasm] | several | - | RHTO_03015 or RHTO_06493 | -
alpha-ketoglutarate/malate transporter | (S)-malate [extracellular] + 2-oxoglutarate [cytoplasm] <-> (S)-malate [cytoplasm] + 2-oxoglutarate [extracellular] | several | - | - | -
citrate/malate antiport | (S)-malate [cytoplasm] + citrate [peroxisome] <-> (S)-malate [peroxisome] + citrate [cytoplasm] | several | - | - | -
malate/oxaloacetate shuttle | (S)-malate [peroxisome] + oxaloacetate [cytoplasm] <-> (S)-malate [cytoplasm] + oxaloacetate [peroxisome] | several | - | - | -
L-malate transport | (S)-malate [extracellular] <-> (S)-malate [cytoplasm] | several | - | - | -
citrate transport | citrate [cytoplasm] + phosphoenolpyruvate [mitochondrion] <-> citrate [mitochondrion] + phosphoenolpyruvate [cytoplasm] | several | - | RHTO_03384 | -
citrate transport | citrate [cytoplasm] + isocitrate [mitochondrion] <-> citrate [mitochondrion] + isocitrate [cytoplasm] | several | - | RHTO_03384 | -
citrate hydroxymutase | citrate <-> isocitrate | mitochondrion | 4.2.1.- | RHTO_00539 or RHTO_08030 | -
citrate/isocitrate antiport | citrate [cytoplasm] + isocitrate [peroxisome] <-> citrate [peroxisome] + isocitrate [cytoplasm] | several | - | - | -
citrate transport | citrate [extracellular] <-> citrate [cytoplasm] | several | - | - | -
2-oxoglutarate transport | 2-oxoglutarate [extracellular] <-> 2-oxoglutarate [cytoplasm] | several | - | - | -
2-oxoglutarate transport | 2-oxoglutarate [cytoplasm] <-> 2-oxoglutarate [nucleus] | several | - | - | -
AKG transporter, peroxisome | 2-oxoglutarate [cytoplasm] <-> 2-oxoglutarate [peroxisome] | several | - | - | -
Deaminated glutathione amidase (dGSH amidase) (EC 3.5.1.-) (Nitrilase homolog 1) | H2O + N-(4-oxoglutarate)-L-cysteinylglycine <-> 2-oxoglutarate + L-cysteinylglycine | cytoplasm | 3.5.1.- | RHTO_04812 | -
Monoamide of a dicarboxylic acid amidohydrolase | H2O + 2-Oxoglutaramate <-> 2-oxoglutarate + ammonium | cytoplasm | 3.5.1.3 | RHTO_07050 | -
L-cysteinylglycine dipeptidase | H2O + L-cysteinylglycine <-> L-cysteine + L-glycine | cytoplasm | 3.4.13.- | RHTO_06921 | -
L-cystine transport | H+ [extracellular] + L-cysteine [extracellular] <-> H+ [cytoplasm] + L-cysteine [cytoplasm] | several | - | RHTO_00393 or RHTO_00398 or RHTO_01079 or RHTO_01344 or RHTO_01346 or RHTO_02350 or RHTO_07341 or RHTO_07825 or RHTO_07915 | -
glycine transport | H+ [extracellular] + L-glycine [extracellular] <-> H+ [cytoplasm] + L-glycine [cytoplasm] | several | - | RHTO_00393 or RHTO_00398 or RHTO_01079 or RHTO_01344 or RHTO_01346 or RHTO_02350 or RHTO_03793 or RHTO_07341 or RHTO_07825 or RHTO_07915 | -
glycine transport | L-glycine [cytoplasm] <-> L-glycine [mitochondrion] | several | - | - | -
Cys-Gly metallodipeptidase DUG1 (EC 3.4.13.-) (Deficient in utilization of glutathione protein 1) (GSH degradosomal complex subunit DUG1) | H2O + R-S-Cysteinylglycine <-> L-glycine + S-Substituted L-cysteine | cytoplasm | 3.4.13.- | RHTO_06921 | -
D-aminoacyl-tRNA deacylase (DTD) (EC 3.1.1.96) (D-tyrosyl-tRNA(Tyr) deacylase) (Gly-tRNA(Ala) deacylase) (EC 3.1.1.-) | H2O + Glycyl-tRNA(Ala) <-> L-glycine + tRNA(Ala) | cytoplasm | 3.1.1.-, 3.1.1.96 | RHTO_05018 | -
Deaminated glutathione amidase (dGSH amidase) (EC 3.5.1.-) (Nitrilase homolog 1) | H2O + N-(4-oxoglutarate)-L-cysteinylglycine <-> 2-oxoglutarate + L-cysteinylglycine | mitochondrion | 3.5.1.- | RHTO_04812 | -
L-methionine transport | H+ [extracellular] + L-methionine [extracellular] <-> H+ [cytoplasm] + L-methionine [cytoplasm] | several | - | RHTO_00393 or RHTO_00398 or RHTO_01079 or RHTO_01344 or RHTO_01346 or RHTO_02350 or RHTO_07341 or RHTO_07825 or RHTO_07915 | -
L-methionine:thioredoxin-disulfide S-oxidoreductase | H2O + L-methionine + TRX1 disulphide <-> TRX1 + L-methionine (S)-S-oxide | cytoplasm | 1.8.4.11 | RHTO_00199 | -
hydrogen peroxide reductase (thioredoxin) | hydrogen peroxide + TRX1 -> 2 H2O + TRX1 disulphide | cytoplasm | 1.11.1.15 | RHTO_05117 and RHTO_03771 | -
oxidized thioredoxin transport | TRX1 disulphide [cytoplasm] <-> TRX1 disulphide [peroxisome] | several | - | - | -
L-methionine:oxidized-thioredoxin S-oxidoreductase | H2O + L-methionine + TRX1 disulphide <-> TRX1 + L-Methionine S-oxide | cytoplasm | 1.8.4.14 | RHTO_03089 | -
ribonucleoside-triphosphate reductase (ATP) | ATP + TRX1 -> dATP + H2O + TRX1 disulphide | cytoplasm | - | RHTO_03771 | -
Inosine triphosphate pyrophosphatase (ITPase) (Inosine triphosphatase) (EC 3.6.1.9) (Hydroxylaminopurine sensitivity protein 1) (Non-canonical purine NTP pyrophosphatase) (Non-standard purine NTP pyrophosphatase) (Nucleoside-triphosphate diphosphatase) (Nucleoside-triphosphate pyrophosphatase) (NTPase) | dATP + H2O -> dAMP + diphosphate + H+ | cytoplasm | 3.6.1.9 | RHTO_07202 | -
deoxyadenylate kinase | ATP + dAMP <-> ADP + dADP | cytoplasm | - | RHTO_04701 | -
dADP transport | dADP [cytoplasm] <-> dADP [nucleus] | several | - | - | -
DNA pseudoreaction | 0.0036 dAMP + 0.0024 dCMP + 0.0024 dGMP + 0.0036 dTMP -> DNA | cytoplasm | - | - | -
ribonucleoside-triphosphate reductase (CTP) | CTP + TRX1 -> dCTP + H2O + TRX1 disulphide | cytoplasm | - | RHTO_03771 | -
ribonucleoside-triphosphate reductase (GTP) | GTP + TRX1 -> dGTP + H2O + TRX1 disulphide | cytoplasm | - | RHTO_03771 | -
2'-Deoxyguanosine 5'-triphosphate diphosphohydrolase | dGTP + H2O -> dGMP + diphosphate + H+ | cytoplasm | 3.6.1.19, 3.6.1.9 | RHTO_07202 | -
ribonucleoside-triphosphate reductase (UTP) | UTP + TRX1 -> dUTP + H2O + TRX1 disulphide | cytoplasm | - | RHTO_03771 | -
reduced thioredoxin transport | TRX1 [cytoplasm] <-> TRX1 [peroxisome] | several | - | - | -
aspartate-glutamate transporter | L-aspartate [mitochondrion] + L-glutamate [cytoplasm] -> L-aspartate [cytoplasm] + L-glutamate [mitochondrion] | several | - | RHTO_03731 or RHTO_04513 | -
L-aspartate transport | H+ [extracellular] + L-aspartate [extracellular] <-> H+ [cytoplasm] + L-aspartate [cytoplasm] | several | - | RHTO_00393 or RHTO_00398 or RHTO_01079 or RHTO_01344 or RHTO_01346 or RHTO_02350 or RHTO_07341 or RHTO_07825 or RHTO_07915 | -
aspartate-glutamate transporter | L-aspartate [cytoplasm] + L-glutamate [peroxisome] <-> L-aspartate [peroxisome] + L-glutamate [cytoplasm] | several | - | - | -
L-glutamate transport | L-glutamate [cytoplasm] -> L-glutamate [mitochondrion] | several | - | RHTO_03731 or RHTO_04513 | -
L-glutamate transport | H+ [extracellular] + L-glutamate [extracellular] <-> H+ [cytoplasm] + L-glutamate [cytoplasm] | several | - | RHTO_00393 or RHTO_00398 or RHTO_01079 or RHTO_01344 or RHTO_01346 or RHTO_02350 or RHTO_07341 or RHTO_07825 or RHTO_07915 | -
L-glutamate transport | L-glutamate [cytoplasm] <-> L-glutamate [nucleus] | several | - | - | -
D-ribose 5-phosphate,D-glyceraldehyde 3-phosphate pyridoxal 5-phosphate-lyase (glutamine-hydrolyzing) | glyceraldehyde 3-phosphate + L-glutamine + aldehydo-D-ribose 5-phosphate <-> H+ + 3 H2O + L-glutamate + phosphate + pyridoxal 5'-phosphate | cytoplasm | 4.3.3.6, 3.5.1.2 | RHTO_04320 | -
D-ribulose 5-phosphate,D-glyceraldehyde 3-phosphate pyridoxal 5-phosphate-lyase | D-ribulose 5-phosphate + glyceraldehyde 3-phosphate + L-glutamine <-> H+ + 3 H2O + L-glutamate + phosphate + pyridoxal 5'-phosphate | cytoplasm | 3.5.1.2, 4.3.3.6 | RHTO_04321 | -
4PP-IP5 depyrophosphorylation to IP6 | 4-diphospho-1D-myo-inositol pentakisphosphate + H2O <-> 2 H+ + myo-inositol hexakisphosphate + phosphate | cytoplasm | 2.7.4.21, 2.7.4.24, 3.6.1.52, 3.6.1.60 | RHTO_06799 | -
6PP-IP5 depyrophosphorylation to IP6 | 6-diphospho-1D-myo-inositol pentakisphosphate + H2O <-> 2 H+ + myo-inositol hexakisphosphate + phosphate | cytoplasm | 2.7.4.21, 2.7.4.24, 3.6.1.52, 3.6.1.60 | RHTO_06799 | -
inositol hexakisphosphate transport | myo-inositol hexakisphosphate [cytoplasm] <-> myo-inositol hexakisphosphate [nucleus] | several | - | - | -
5-methylthioribose-1-phosphate isomerase | S-methyl-5-thio-alpha-D-ribose 1-phosphate <-> S-methyl-5-thio-D-ribulose 1-phosphate | cytoplasm | - | RHTO_04459 | -
5-methylthio-5-deoxy-D-ribulose 1-phosphate dehydratase | S-methyl-5-thio-D-ribulose 1-phosphate -> 5-(methylsulfanyl)-2,3-dioxopentyl phosphate + H2O | cytoplasm | - | RHTO_00134 | -
5PP-IP5 pyrophosphorylation to 4,5-PP2-IP4 | 5-diphospho-1D-myo-inositol pentakisphosphate + 2 H+ + phosphate <-> 4,5-bis(diphospho)-1D-myo-inositol tetrakisphosphate + H2O | cytoplasm | 2.7.4.21, 2.7.4.24 | RHTO_06799 | -
5PP-IP5 pyrophosphorylation to 5,6-PP2-IP4 | 5-diphospho-1D-myo-inositol pentakisphosphate + 2 H+ + phosphate <-> 5,6-bis(diphospho)-1D-myo-inositol tetrakisphosphate + H2O | cytoplasm | 2.7.4.21, 2.7.4.24 | RHTO_06799 | -
diphosphoinositol-1,3,4,6-tetrakisphosphate diphosphohydrolase | 5,6-bis(diphospho)-1D-myo-inositol tetrakisphosphate + 3 H2O -> 6 H+ + myo-inositol 1,3,4,5,6-pentakisphosphate + 3 phosphate | cytoplasm | 3.6.1.52, 3.6.1.60 | RHTO_02997 | -
1D-myo-inositol 1,3,4,5,6-pentakisphosphate diffusion | myo-inositol 1,3,4,5,6-pentakisphosphate [cytoplasm] <-> myo-inositol 1,3,4,5,6-pentakisphosphate [nucleus] | several | - | - | -
dihydroneopterin monophosphate dephosphorylase | 7,8-dihydroneopterin 3'-phosphate + H2O -> 7,8-dihydroneopterin + phosphate | cytoplasm | 3.6.-.- | RHTO_08050 | -
dhnpt transport | 7,8-dihydroneopterin [cytoplasm] <-> 7,8-dihydroneopterin [mitochondrion] | several | - | - | -
ethyl acetate-hydrolyzing esterase | ethyl acetate + H2O -> acetate + ethanol + H+ | cytoplasm | 3.1.-.- | RHTO_02861 | -
acetate transport | acetate [cytoplasm] <-> acetate [extracellular] | several | - | RHTO_03266 or RHTO_07127 | -
acetate transport | acetate [cytoplasm] <-> acetate [nucleus] | several | - | - | -
ethanol transport | ethanol [cytoplasm] <-> ethanol [extracellular] | several | - | - | -
ethanol transport, mitochondrial | ethanol [cytoplasm] <-> ethanol [mitochondrion] | several | - | - | -
glutathione peroxidase, mitochondria | 2 glutathione + hydrogen peroxide <-> glutathione disulfide + 2 H2O | mitochondrion | - | RHTO_04201 | -
heme O monooxygenase | heme o + NADH + oxygen -> H2O + heme a + NAD | mitochondrion | 1.18.1.6 | (RHTO_04491 and RHTO_03202) or RHTO_06903 | -
heme a transport | heme a [mitochondrion] <-> heme a [cytoplasm] | several | - | - | -
hydrogen peroxide reductase (thioredoxin) | hydrogen peroxide + TRX1 -> 2 H2O + TRX1 disulphide | mitochondrion | 1.11.1.15 | RHTO_06930 and RHTO_05321 | -
isoamyl acetate-hydrolyzing esterase | H2O + isoamyl acetate -> acetate + H+ + isoamylol | cytoplasm | 3.1.-.- | RHTO_02861 | -
isoamyl alcohol transport | isoamylol [cytoplasm] <-> isoamylol [extracellular] | several | - | - | -
isoamyl alcohol transport | isoamylol [cytoplasm] <-> isoamylol [mitochondrion] | several | - | - | -
isobutyl acetate-hydrolyzing esterase | H2O + isobutyl acetate -> acetate + H+ + isobutanol | cytoplasm | 3.1.-.- | RHTO_02861 | -
isobutyl alcohol transport | isobutanol [cytoplasm] <-> isobutanol [extracellular] | several | - | - | -
isobutyl alcohol transport | isobutanol [cytoplasm] <-> isobutanol [mitochondrion] | several | - | - | -
L-asparaginase | H2O + L-asparagine -> ammonium + L-aspartate | extracellular | 3.5.1.1 | RHTO_01855 or RHTO_07901 | -
lactaldehyde dehydrogenase | (S)-lactaldehyde + H2O + NAD -> (S)-lactate + 2 H+ + NADH | cytoplasm | - | RHTO_03406 | -
L-lactate transport | (S)-lactate [cytoplasm] <-> (S)-lactate [mitochondrion] | several | - | RHTO_06945 | -
leukotriene A4 hydrolase | H2O + leukotriene A4 <-> (5S,6S)-di-HETE | cytoplasm | 3.3.2.6 | RHTO_07641 | -
leukotriene A4 hydrolase | H2O + leukotriene A4 <-> (5S,6S)-di-HETE | nucleus | 3.3.2.6 | RHTO_07641 | -
leukotriene A4 hydrolase | H2O + leukotriene A4 <-> Delta(6)-trans,Delta(8)-cis-leukotriene B4 | cytoplasm | 3.3.2.6 | RHTO_07641 | -
leukotriene A4 hydrolase | H2O + leukotriene A4 <-> Delta(6)-trans,Delta(8)-cis-leukotriene B4 | nucleus | 3.3.2.6 | RHTO_07641 | -
leukotriene A4 hydrolase | H2O + leukotriene A4 <-> leukotriene B4 | cytoplasm | 3.3.2.6 | RHTO_07641 | -
leukotriene A4 hydrolase | H2O + leukotriene A4 <-> leukotriene B4 | nucleus | 3.3.2.6 | RHTO_07641 | -
NADH dehydrogenase, cytosolic/mitochondrial | H+ [cytoplasm] + NADH [cytoplasm] + ubiquinone-6 [mitochondrion] -> NAD [cytoplasm] + ubiquinol-6 [mitochondrion] | several | 1.6.5.9 | RHTO_00388 or RHTO_07075 | -
NADH:ubiquinone oxidoreductase | H+ + NADH + ubiquinone-6 -> NAD + ubiquinol-6 | mitochondrion | 1.6.5.9 | RHTO_00388 or RHTO_07075 | -
nucleoside diphosphatase | H2O + UDP -> H+ + phosphate + UMP | Golgi | 3.6.1.42 | RHTO_03994 | -
nucleoside-diphosphatase (GDP), Golgi | GDP + H2O -> GMP + H+ + phosphate | Golgi | 3.6.1.42 | RHTO_03994 | -
GDP-mannose antiport | GDP-alpha-D-mannose [cytoplasm] + GMP [Golgi] -> GDP-alpha-D-mannose [Golgi] + GMP [cytoplasm] | several | - | RHTO_04948 | -
GDP-alpha-D-mannose transport | GDP-alpha-D-mannose [cytoplasm] <-> GDP-alpha-D-mannose [Golgi] | several | - | - | -
5'-nucleotidase (GMP) | GMP + H2O -> guanosine + phosphate | cytoplasm | - | RHTO_07849 | -
guanosine transport | guanosine [cytoplasm] -> guanosine [mitochondrion] | several | - | - | -
RNA pseudoreaction | 0.042167 AMP + 0.040975 CMP + 0.042167 GMP + 0.054908 UMP -> RNA | cytoplasm | - | - | -
taurcholate via ABC system | ATP [cytoplasm] + H2O [cytoplasm] + taurocholic acid [cytoplasm] -> ADP [cytoplasm] + H+ [cytoplasm] + phosphate [cytoplasm] + taurocholic acid [vacuole] | several | - | RHTO_03557 or RHTO_05437 | -
(R)-mevalonate transport | (R)-mevalonate [extracellular] <-> (R)-mevalonate [cytoplasm] | several | - | - | -
(R,R)-butanediol transport | (R,R)-2,3-butanediol [cytoplasm] <-> (R,R)-2,3-butanediol [extracellular] | several | - | - | -
4-aminobutyrate transport | gamma-aminobutyrate [extracellular] + H+ [extracellular] -> gamma-aminobutyrate [cytoplasm] + H+ [cytoplasm] | several | - | RHTO_00393 or RHTO_00398 or RHTO_01344 or RHTO_01346 or RHTO_03793 or RHTO_07341 or RHTO_07915 | -
4-aminobutyrate transport | gamma-aminobutyrate [cytoplasm] <-> gamma-aminobutyrate [mitochondrion] | several | - | - | -
4-Aminobutyraldehyde:NAD+ oxidoreductase | 4-aminobutanal + H2O + NADP(+) <-> gamma-aminobutyrate + 2 H+ + NADPH | cytoplasm | 1.2.1.3 | RHTO0S_21e01882g or RHTO_05680 | -
5-aminolevulinate transport | 5-aminolevulinate [extracellular] + H+ [extracellular] -> 5-aminolevulinate [cytoplasm] + H+ [cytoplasm] | several | - | RHTO_05452 | -
5-aminolevulinate transport | 5-aminolevulinate [cytoplasm] <-> 5-aminolevulinate [mitochondrion] | several | - | - | -
5-formyltetrahydrofolic acid transport | 5-formyltetrahydrofolic acid [extracellular] <-> 5-formyltetrahydrofolic acid [cytoplasm] | several | - | - | -
5-formyltetrahydrofolate:10-formyltetrahydrofolate isomerase | 5-formyltetrahydrofolic acid + ATP + H2O -> 10-formyl-THF + ADP + H+ + phosphate | cytoplasm | - | RHTO_04964 | -
8-Amino-7-oxononanoate transport | 8-amino-7-oxononanoate [extracellular] + H+ [extracellular] <-> 8-amino-7-oxononanoate [cytoplasm] + H+ [cytoplasm] | several | - | RHTO_05288 | -
acetic ester transport | ethyl acetate [cytoplasm] -> ethyl acetate [extracellular] | several | - | - | -
adenine transport | adenine [extracellular] + H+ [extracellular] -> adenine [cytoplasm] + H+ [cytoplasm] | several | - | RHTO_07997 | -
adenine transport | adenine [cytoplasm] <-> adenine [mitochondrion] | several | - | - | -
adenosine transport | adenosine [extracellular] + H+ [extracellular] -> adenosine [cytoplasm] + H+ [cytoplasm] | several | - | RHTO_06628 | -
ADP/ATP transporter | ADP [cytoplasm] + ATP [mitochondrion] <-> ADP [mitochondrion] + ATP [cytoplasm] | several | - | RHTO_05106 | -
ADP/ATP transporter | ADP [peroxisome] + ATP [cytoplasm] + H+ [peroxisome] -> ADP [cytoplasm] + ATP [peroxisome] + H+ [cytoplasm] | several | - | RHTO_01206 | -
allantoate uniport | allantoate [extracellular] -> allantoate [cytoplasm] | several | - | RHTO_02354 or RHTO_02355 or RHTO_06764 | -
allantoin uniport | allantoin [extracellular] -> allantoin [cytoplasm] | several | - | RHTO_01705 | -
ammonia transport | ammonium [extracellular] <-> ammonium [cytoplasm] | several | - | RHTO_01680 or RHTO_01846 | -
AMP/ATP transporter | AMP [peroxisome] + ATP [cytoplasm] + H+ [peroxisome] -> AMP [cytoplasm] + ATP [peroxisome] + H+ [cytoplasm] | several | - | RHTO_01206 | -
biotin uptake | biotin [extracellular] + H+ [extracellular] -> biotin [cytoplasm] + H+ [cytoplasm] | several | - | RHTO_04753 | -
coenzyme A transport | coenzyme A [cytoplasm] -> coenzyme A [mitochondrion] | several | - | RHTO_00448 | -
CTP transport | CMP [mitochondrion] + CTP [cytoplasm] + H+ [cytoplasm] -> CMP [cytoplasm] + CTP [mitochondrion] + H+ [mitochondrion] | several | - | RHTO_04787 | -
CTP transport, mitochondrion-mitochondrial membrane | CTP [mitochondrion] <-> CTP [mitochondrial membrane] | several | - | - | -
CDP-diacylglycerol synthase (1-16:0, 2-18:1), mitochondrial membrane | CTP + H+ + phosphatidate (1-16:0, 2-18:1) <-> diphosphate + CDP-diacylglycerol (1-16:0, 2-18:1) | mitochondrial membrane | - | RHTO_01718 | -
phosphatidylglycerolphosphate synthase (1-16:0, 2-18:1), mitochondrial membrane | CDP-diacylglycerol (1-16:0, 2-18:1) + glycerol 3-phosphate -> H+ + CMP + 3-(3-sn-phosphatidyl)-sn-glycerol 1-phosphate (1-16:0, 2-18:1) | mitochondrial membrane | - | RHTO_04998 | -
PGP phosphatase (1-16:0, 2-18:1), mitochondrial membrane | 3-(3-sn-phosphatidyl)-sn-glycerol 1-phosphate (1-16:0, 2-18:1) + H2O -> phosphate + phosphatidylglycerol (1-16:0, 2-18:1) | mitochondrial membrane | - | RHTO_07538 | -
CL synthase (1-16:0, 2-18:1, 3-16:0, 4-18:1), mitochondrial membrane | CDP-diacylglycerol (1-16:0, 2-18:1) + phosphatidylglycerol (1-16:0, 2-18:1) -> H+ + CMP + cardiolipin (1-16:0, 2-18:1, 3-16:0, 4-18:1) | mitochondrial membrane | - | RHTO_02172 | -
CL (1-16:0, 2-18:1, 3-16:0, 4-18:1) phospholipase (1-position), mitochondrial membrane | H2O + cardiolipin (1-16:0, 2-18:1, 3-16:0, 4-18:1) -> H+ + palmitate + monolysocardiolipin (2-18:1, 3-16:0, 4-18:1) | mitochondrial membrane | - | - | -
palmitate transport, mitochondrial membrane-cytoplasm | palmitate [mitochondrial membrane] <-> palmitate [cytoplasm] | several | - | - | -
fatty acid transport | palmitate [cytoplasm] <-> palmitate [peroxisome] | several | - | - | -
fatty-acid--CoA ligase (palmitate), peroxisome | ATP + coenzyme A + palmitate -> AMP + diphosphate + palmitoyl-CoA | peroxisome | - | RHTO_04941 or RHTO_04957 | -
hexadecanoate (n-C16:0) transport | palmitate [extracellular] <-> palmitate [cytoplasm] | several | - | - | -
palmitate transport, cytoplasm-ER membrane | palmitate [cytoplasm] <-> palmitate [endoplasmic reticulum membrane] | several | - | - | -
fatty-acid--CoA ligase (palmitate), ER membrane | coenzyme A + ATP + palmitate -> palmitoyl-CoA + AMP + diphosphate | endoplasmic reticulum membrane | - | RHTO_00058 or RHTO_04350 | -
glycerol-3-phosphate acyltransferase (16:0), ER membrane | palmitoyl-CoA + glycerol 3-phosphate -> coenzyme A + 1-acyl-sn-glycerol 3-phosphate (16:0) | endoplasmic reticulum membrane | - | RHTO_03058 | -
1-acyl-sn-glycerol-3-phosphate acyltransferase (1-16:0, 2-18:1), ER membrane | oleoyl-CoA + 1-acyl-sn-glycerol 3-phosphate (16:0) -> coenzyme A + phosphatidate (1-16:0, 2-18:1) | endoplasmic reticulum membrane | - | RHTO_05332 or RHTO_06718 | -
PA phosphatase (1-16:0, 2-18:1), ER membrane | H2O + phosphatidate (1-16:0, 2-18:1) -> phosphate + diglyceride (1-16:0, 2-18:1) | endoplasmic reticulum membrane | - | RHTO_04894 | -
diacylglycerol acyltransferase (1-16:0, 2-18:1, 3-16:0), ER membrane | palmitoyl-CoA + diglyceride (1-16:0, 2-18:1) -> coenzyme A + triglyceride (1-16:0, 2-18:1, 3-16:0) | endoplasmic reticulum membrane | - | RHTO_00726 or RHTO_01962 | -
TAG (1-16:0, 2-18:1, 3-16:0) transport, ER membrane-lipid particle | triglyceride (1-16:0, 2-18:1, 3-16:0) [endoplasmic reticulum membrane] <-> triglyceride (1-16:0, 2-18:1, 3-16:0) [lipid particle] | several | - | - | -
TAG lipase (1-16:0, 2-18:1, 3-16:0), lipid particle | triglyceride (1-16:0, 2-18:1, 3-16:0) + H2O -> H+ + palmitate + diglyceride (1-16:0, 2-18:1) | lipid particle | - | RHTO_00361 | -
hexadecanoate (n-C16:0) transport, cytoplasm-lipid particle | palmitate [cytoplasm] <-> palmitate [lipid particle] | several | - | - | -
fatty-acid--CoA ligase (palmitate), lipid particle | coenzyme A + ATP + palmitate -> diphosphate + AMP + palmitoyl-CoA | lipid particle | - | RHTO_00058 or RHTO_04350 | -
glycerol-3-phosphate acyltransferase (16:0), lipid particle | glycerol 3-phosphate + palmitoyl-CoA -> coenzyme A + 1-acyl-sn-glycerol 3-phosphate (16:0) | lipid particle | - | RHTO_04314 | -
1-acyl-sn-glycerol-3-phosphate acyltransferase (1-16:0, 2-18:1), lipid particle | oleoyl-CoA + 1-acyl-sn-glycerol 3-phosphate (16:0) -> coenzyme A + phosphatidate (1-16:0, 2-18:1) | lipid particle | - | RHTO_05332 or RHTO_06718 | -
phosphatidate (1-16:0, 2-18:1) transport, lipid particle-ER membrane | phosphatidate (1-16:0, 2-18:1) [lipid particle] <-> phosphatidate (1-16:0, 2-18:1) [endoplasmic reticulum membrane] | several | - | - | -
CDP-diacylglycerol synthase (1-16:0, 2-18:1), ER membrane | H+ + phosphatidate (1-16:0, 2-18:1) + CTP <-> diphosphate + CDP-diacylglycerol (1-16:0, 2-18:1) | endoplasmic reticulum membrane | - | RHTO_01718 | -
PS synthase (1-16:0, 2-18:1), ER membrane | CDP-diacylglycerol (1-16:0, 2-18:1) + L-serine -> H+ + CMP + phosphatidyl-L-serine (1-16:0, 2-18:1) | endoplasmic reticulum membrane | - | RHTO_00574 | -
phosphatidyl-L-serine (1-16:0, 2-18:1) transport, ER membrane-mitochondrial membrane | phosphatidyl-L-serine (1-16:0, 2-18:1) [endoplasmic reticulum membrane] <-> phosphatidyl-L-serine (1-16:0, 2-18:1) [mitochondrial membrane] | several | - | - | -
PS decarboxylase (1-16:0, 2-18:1), mitochondrial membrane | H+ + phosphatidyl-L-serine (1-16:0, 2-18:1) -> carbon dioxide + phosphatidylethanolamine (1-16:0, 2-18:1) | mitochondrial membrane | - | RHTO_07994 | -
phosphatidylethanolamine (1-16:0, 2-18:1) transport, mitochondrial membrane-ER membrane | phosphatidylethanolamine (1-16:0, 2-18:1) [mitochondrial membrane] <-> phosphatidylethanolamine (1-16:0, 2-18:1) [endoplasmic reticulum membrane] | several | - | - | -
PE methyltransferase (1-16:0, 2-18:1), ER membrane | S-adenosyl-L-methionine + phosphatidylethanolamine (1-16:0, 2-18:1) -> H+ + S-adenosyl-L-homocysteine + phosphatidyl-N-methylethanolamine (1-16:0, 2-18:1) | endoplasmic reticulum membrane | - | RHTO_03783 | -
S-adenosyl-L-homocysteine transport, cytoplasm-ER membrane | S-adenosyl-L-homocysteine [cytoplasm] <-> S-adenosyl-L-homocysteine [endoplasmic reticulum membrane] | several | - | - | -
phosphatidyl-N-methylethanolamine methyltransferase (1-16:0, 2-18:1), ER membrane | S-adenosyl-L-methionine + phosphatidyl-N-methylethanolamine (1-16:0, 2-18:1) -> H+ + S-adenosyl-L-homocysteine + phosphatidyl-N,N-dimethylethanolamine (1-16:0, 2-18:1) | endoplasmic reticulum membrane | - | RHTO_03783 | -
phosphatidyl-N,N-dimethylethanolamine methyltransferase (1-16:0, 2-18:1), ER membrane | S-adenosyl-L-methionine + phosphatidyl-N,N-dimethylethanolamine (1-16:0, 2-18:1) -> H+ + S-adenosyl-L-homocysteine + phosphatidylcholine (1-16:0, 2-18:1) | endoplasmic reticulum membrane | - | RHTO_03783 | -
PC (1-16:0, 2-18:1) diacylglycerol (1-16:0, 2-18:1) acyltransferase, ER membrane | diglyceride (1-16:0, 2-18:1) + phosphatidylcholine (1-16:0, 2-18:1) <-> triglyceride (1-16:0, 2-18:1, 3-18:1) + 1-acylglycerophosphocholine (16:0) | endoplasmic reticulum membrane | - | RHTO_01945 | -
PE (1-16:0, 2-18:1) diacylglycerol (1-16:0, 2-18:1) acyltransferase, ER membrane | diglyceride (1-16:0, 2-18:1) + phosphatidylethanolamine (1-16:0, 2-18:1) <-> triglyceride (1-16:0, 2-18:1, 3-18:1) + 1-acylglycerophosphoethanolamine (16:0) | endoplasmic reticulum membrane | - | RHTO_01945 | -
PE (1-18:0, 2-18:1) diacylglycerol (1-16:0, 2-18:1) acyltransferase, ER membrane | diglyceride (1-16:0, 2-18:1) + phosphatidylethanolamine (1-18:0, 2-18:1) <-> triglyceride (1-16:0, 2-18:1, 3-18:1) + 1-acylglycerophosphoethanolamine (18:0) | endoplasmic reticulum membrane | - | RHTO_01945 | -
PC (1-18:0, 2-18:1) diacylglycerol (1-16:0, 2-18:1) acyltransferase, ER membrane | diglyceride (1-16:0, 2-18:1) + phosphatidylcholine (1-18:0, 2-18:1) <-> triglyceride (1-16:0, 2-18:1, 3-18:1) + 1-acylglycerophosphocholine (18:0) | endoplasmic reticulum membrane | - | RHTO_01945 | -
TAG (1-16:0, 2-18:1, 3-18:1) transport, ER membrane-lipid particle | triglyceride (1-16:0, 2-18:1, 3-18:1) [endoplasmic reticulum membrane] <-> triglyceride (1-16:0, 2-18:1, 3-18:1) [lipid particle] | several | - | - | -
TAG lipase (1-16:0, 2-18:1, 3-18:1), lipid particle | triglyceride (1-16:0, 2-18:1, 3-18:1) + H2O -> H+ + oleate + diglyceride (1-16:0, 2-18:1) | lipid particle | - | RHTO_00361 | -
octadecenoate (n-C18:1) transport, cytoplasm-lipid particle | oleate [cytoplasm] <-> oleate [lipid particle] | several | - | - | -
fatty-acid--CoA ligase (oleate), lipid particle | coenzyme A + ATP + oleate -> diphosphate + AMP + oleoyl-CoA | lipid particle | - | RHTO_00058 or RHTO_04350 | -
1-acyl-sn-glycerol-3-phosphate acyltransferase (1-18:0, 2-18:1), lipid particle | oleoyl-CoA + 1-acyl-sn-glycerol 3-phosphate (18:0) -> coenzyme A + phosphatidate (1-18:0, 2-18:1) | lipid particle | - | RHTO_05332 or RHTO_06718 | -
phosphatidate (1-18:0, 2-18:1) transport, lipid particle-ER membrane | phosphatidate (1-18:0, 2-18:1) [lipid particle] <-> phosphatidate (1-18:0, 2-18:1) [endoplasmic reticulum membrane] | several | - | - | -
PA phosphatase (1-18:0, 2-18:1), ER membrane | H2O + phosphatidate (1-18:0, 2-18:1) -> phosphate + diglyceride (1-18:0, 2-18:1) | endoplasmic reticulum membrane | - | RHTO_04894 | -
diacylglycerol acyltransferase (1-18:0, 2-18:1, 3-16:0), ER membrane | palmitoyl-CoA + diglyceride (1-18:0, 2-18:1) -> coenzyme A + triglyceride (1-18:0, 2-18:1, 3-16:0) | endoplasmic reticulum membrane | - | RHTO_00726 or RHTO_01962 | -
TAG (1-18:0, 2-18:1, 3-16:0) transport, ER membrane-lipid particle | triglyceride (1-18:0, 2-18:1, 3-16:0) [endoplasmic reticulum membrane] <-> triglyceride (1-18:0, 2-18:1, 3-16:0) [lipid particle] | several | - | - | -
TAG lipase (1-18:0, 2-18:1, 3-16:0), lipid particle | triglyceride (1-18:0, 2-18:1, 3-16:0) + H2O -> H+ + palmitate + diglyceride (1-18:0, 2-18:1) | lipid particle | - | RHTO_00361 | -
diacylglycerol acyltransferase (1-18:0, 2-18:1, 3-16:0), lipid particle | palmitoyl-CoA + diglyceride (1-18:0, 2-18:1) -> coenzyme A + triglyceride (1-18:0, 2-18:1, 3-16:0) | lipid particle | - | RHTO_01962 | -
diacylglycerol acyltransferase (1-18:0, 2-18:1, 3-18:0), lipid particle | stearoyl-CoA + diglyceride (1-18:0, 2-18:1) -> coenzyme A + triglyceride (1-18:0, 2-18:1, 3-18:0) | lipid particle | - | RHTO_01962 | -
TAG lipase (1-18:0, 2-18:1, 3-18:0), lipid particle | triglyceride (1-18:0, 2-18:1, 3-18:0) + H2O -> H+ + stearate + diglyceride (1-18:0, 2-18:1) | lipid particle | - | RHTO_00361 | -
octadecanoate (n-C18:0) transport, cytoplasm-lipid particle | stearate [cytoplasm] <-> stearate [lipid particle] | several | - | - | -
fatty-acid--CoA ligase (stearate), lipid particle | coenzyme A + ATP + stearate -> diphosphate + AMP + stearoyl-CoA | lipid particle | - | RHTO_00058 or RHTO_04350 | -
glycerol-3-phosphate acyltransferase (18:0), lipid particle | glycerol 3-phosphate + stearoyl-CoA -> coenzyme A + 1-acyl-sn-glycerol 3-phosphate (18:0) | lipid particle | - | RHTO_04314 | -
1-acyl-sn-glycerol-3-phosphate acyltransferase (1-18:0, 2-18:2), lipid particle | linoleoyl-CoA + 1-acyl-sn-glycerol 3-phosphate (18:0) -> phosphatidate (1-18:0, 2-18:2) + coenzyme A | lipid particle | - | RHTO_05332 or RHTO_06718 | -
phosphatidate (1-18:0, 2-18:2) transport, lipid particle-ER membrane | phosphatidate (1-18:0, 2-18:2) [lipid particle] <-> phosphatidate (1-18:0, 2-18:2) [endoplasmic reticulum membrane] | several | - | - | -
CDP-diacylglycerol synthase (1-18:0, 2-18:2), ER membrane | phosphatidate (1-18:0, 2-18:2) + H+ + CTP <-> CDP-diacylglycerol (1-18:0, 2-18:2) + diphosphate | endoplasmic reticulum membrane | - | RHTO_01718 | -
PI synthase (1-18:0, 2-18:2), ER membrane | CDP-diacylglycerol (1-18:0, 2-18:2) + myo-inositol -> 1-phosphatidyl-1D-myo-inositol (1-18:0, 2-18:2) + H+ + CMP | endoplasmic reticulum membrane | - | RHTO_02741 | -
1-phosphatidyl-1D-myo-inositol (1-18:0, 2-18:2) transport, cytoplasm-ER membrane | 1-phosphatidyl-1D-myo-inositol (1-18:0, 2-18:2) [cytoplasm] <-> 1-phosphatidyl-1D-myo-inositol (1-18:0, 2-18:2) [endoplasmic reticulum membrane] | several | - | - | -
1-phosphatidyl-1D-myo-inositol (1-18:0, 2-18:2) transport, ER membrane-cell envelope | 1-phosphatidyl-1D-myo-inositol (1-18:0, 2-18:2) [endoplasmic reticulum membrane] <-> 1-phosphatidyl-1D-myo-inositol (1-18:0, 2-18:2) [cell envelope] | several | - | - | -
phosphatidylinositol 4-kinase (1-18:0, 2-18:2), cell envelope | 1-phosphatidyl-1D-myo-inositol (1-18:0, 2-18:2) + ATP -> 1-phosphatidyl-1D-myo-inositol 4-phosphate (1-18:0, 2-18:2) + H+ + ADP | cell envelope | - | RHTO_02338 or RHTO_02780 or RHTO_03971 | -
PI 4-P 5-kinase (1-18:0, 2-18:2), cell envelope | 1-phosphatidyl-1D-myo-inositol 4-phosphate (1-18:0, 2-18:2) + ATP -> 1-phosphatidyl-1D-myo-inositol 4,5-bisphosphate (1-18:0, 2-18:2) + H+ + ADP | cell envelope | - | RHTO_00646 | -
PI 4,5-P2 phosphatase (1-18:0, 2-18:2), cell envelope | 1-phosphatidyl-1D-myo-inositol 4,5-bisphosphate (1-18:0, 2-18:2) + H2O -> 1-phosphatidyl-1D-myo-inositol 4-phosphate (1-18:0, 2-18:2) + phosphate | cell envelope | - | RHTO_02964 | -
PI 4-P phosphatase (1-18:0, 2-18:2), cell envelope | 1-phosphatidyl-1D-myo-inositol 4-phosphate (1-18:0, 2-18:2) + H2O -> 1-phosphatidyl-1D-myo-inositol (1-18:0, 2-18:2) + phosphate | cell envelope | - | RHTO_02964 | -
PI phospholipase B (1-18:0, 2-18:2), cell envelope | 1-phosphatidyl-1D-myo-inositol (1-18:0, 2-18:2) + H2O -> linoleate + H+ + 1-acylglycerophosphoinositol (18:0) | cell envelope | - | RHTO_04785 | -
LPI phospholipase B (18:0), cell envelope | H2O + 1-acylglycerophosphoinositol (18:0) -> sn-glycero-3-phosphoinositol + H+ + stearate | cell envelope | - | RHTO_04785 | -
stearate transport, cell envelope-cytoplasm | stearate [cell envelope] <-> stearate [cytoplasm] | several | - | - | -
octadecanoate (n-C18:0) transport | stearate [cytoplasm] <-> stearate [peroxisome] | several | - | - | -
fatty-acid--CoA ligase (stearate), peroxisome | ATP + coenzyme A + stearate -> AMP + diphosphate + stearoyl-CoA | peroxisome | - | RHTO_04941 or RHTO_04957 | -
octadecanoate (n-C18:0) transport | stearate [extracellular] <-> stearate [cytoplasm] | several | - | - | -
stearate transport, cytoplasm-ER membrane | stearate [cytoplasm] <-> stearate [endoplasmic reticulum membrane] | several | - | - | -
fatty-acid--CoA ligase (stearate), ER membrane | coenzyme A + ATP + stearate -> stearoyl-CoA + AMP + diphosphate | endoplasmic reticulum membrane | - | RHTO_00058 or RHTO_04350 | -
glycerol-3-phosphate acyltransferase (18:0), ER membrane | stearoyl-CoA + glycerol 3-phosphate -> coenzyme A + 1-acyl-sn-glycerol 3-phosphate (18:0) | endoplasmic reticulum membrane | - | RHTO_03058 | -